AGORA2 Bifidobacterium adolescentis ATCC 15703: Starch and sucrose metabolism
Organism: Bifidobacterium adolescentis ATCC 15703
26 reactions and 14 genes.

reaction | equation | compartment | EC | gene rule | PMID
Alpha-Amylase, Extracellular (Strch1 -> Strch2) | 8 H2O + starch, structure 1 (1,6-{7[1,4-Glc], 4[1,4-Glc]}) => 8 D-glucose + starch, structure 2 (1,6-{2[1,4-Glc], [1,4-Glc]}) | extracellular space | - | - | -
Oligo-1, 6-Glucosidase (Strch2 ->Strch3), Extracellular | H2O + starch, structure 2 (1,6-{2[1,4-Glc], [1,4-Glc]}) => D-glucose + Maltose | extracellular space | - | - | -
Amylopectin hydrolysis | Amylopectin, 900 repeat units + 299 H2O => 300 maltotriose | extracellular space | - | - | -
amylose hydrolysis by alpha-1,4-amylase | amylose (n=300 repeat units, alpha-1,4-glc) + 199 H2O => 100 D-glucose + 100 Maltose | extracellular space | 3.2.1.1 | - | -
starch hydrolysis by alpha-1,4-amylase and alpha-1,6 pullulanase | 499 H2O + Resistant starch => 100 D-glucose + 100 Maltose + 300 maltotriose | extracellular space | 3.2.1.1 | - | -
1,4-beta-D-Glucan glucohydrolase | cellobiose + H2O => 2 D-glucose | cytosol | 3.2.1.21 | 367928.17.peg.1740 or 367928.17.peg.1743 or 367928.17.peg.1289 or 367928.17.peg.1720 | -
beta-glucosidase (methyl-alpha-D-glucoside) | H2O + alpha-Methyl-D-glucoside <=> D-glucose + methanol | cytosol | 3.2.1.21 | 367928.17.peg.1740 or 367928.17.peg.1743 or 367928.17.peg.1289 or 367928.17.peg.1720 | -
beta-glucosidase | H2O + beta-Methylglucoside <=> D-glucose + methanol | cytosol | 3.2.1.21 | 367928.17.peg.1740 or 367928.17.peg.1743 or 367928.17.peg.1289 or 367928.17.peg.1720 | -
Maltodextrin glucosidase (dextrin) | Dextrin + 5 H2O => 6 D-glucose | cytosol | 3.2.1.20 | 367928.17.peg.1687 | -
beta-fructofuranosidase | H2O + Sucrose 6-phosphate => D-Fructose + D-Glucose 6-phosphate | cytosol | 3.2.1.26 | - | -
Glycogen phosphorylase | Glycogen + H+ + phosphate <=> D-Glucose 1-phosphate + glycogen(n-1) | cytosol | 2.4.1.1 | 367928.17.peg.25 | -
Isomaltose 6-alpha-D-glucanohydrolase | H2O + Isomaltose, Brachiose => 2 D-glucose | cytosol | 3.2.1.10 | 367928.17.peg.1687 | -
maltose-6-phosphate hydrolase | H2O + Maltose 6-phosphate => D-Glucose 6-phosphate + D-glucose | cytosol | 3.2.1.122 | - | -
pullulane hydrolysis by alpha-1,6 pullulanase and alpha-amylase | 399 H2O + pullulan (n=1200 repeat units, alpha-1,4 and alph-1,6 bounds) => 400 maltotriose | extracellular space | 3.2.1.41 | - | -
trehalose-6-phosphate hydrolase | H2O + alpha,alpha-Trehalose 6-phosphate => D-Glucose 6-phosphate + D-glucose | cytosol | 3.2.1.93 | - | -
Amylomaltase (maltotriose) | Maltose + maltotriose => D-glucose + Maltotetraose | cytosol | 2.4.1.25 | 367928.17.peg.1672 or 367928.17.peg.332 | -
Amylomaltase (maltotetraose) | Maltose + Maltotetraose => D-glucose + maltopentaose | cytosol | 2.4.1.25 | 367928.17.peg.1672 or 367928.17.peg.332 | -
Amylomaltase (maltopentaose) | Maltose + maltopentaose => D-glucose + Maltohexaose | cytosol | 2.4.1.25 | 367928.17.peg.1672 or 367928.17.peg.332 | -
Amylomaltase (maltohexaose) | Maltose + Maltohexaose => D-glucose + maltoheptaose | cytosol | 2.4.1.25 | 367928.17.peg.1672 or 367928.17.peg.332 | -
Maltodextrin glucosidase (maltoheptaose) | H2O + maltoheptaose => D-glucose + Maltohexaose | cytosol | 3.2.1.1 | 367928.17.peg.1687 | -
Maltodextrin glucosidase (maltohexaose) | H2O + Maltohexaose => D-glucose + maltopentaose | cytosol | 3.2.1.1 | 367928.17.peg.1687 | -
Maltodextrin glucosidase (maltopentaose) | H2O + maltopentaose => D-glucose + Maltotetraose | cytosol | 3.2.1.1 | 367928.17.peg.1687 | -
Maltodextrin glucosidase (maltotetraose) | H2O + Maltotetraose => D-glucose + maltotriose | cytosol | 3.2.1.1 | 367928.17.peg.1687 | -
Maltodextrin Glucosidase (Maltotriose) | H2O + maltotriose => D-glucose + Maltose | cytosol | 3.2.1.20 | 367928.17.peg.1687 | -
Alpha-Glucosidase | H2O + Maltose => 2 D-glucose | cytosol | 3.2.1.20 | 367928.17.peg.1687 or (367928.17.peg.484 or 367928.17.peg.1673 or 367928.17.peg.1049) or 367928.17.peg.1723 | -
maltose O-acetyltransferase | Acetyl-CoA + Maltose <=> Acetyl-maltose + CoA | cytosol | 2.3.1.79 | 367928.17.peg.460 or 367928.17.peg.1130 | -